Metabolic pathways - Treponema medium (part 2 of 3)
KEGG pathway tmed01100
Organism: Treponema medium (Prokaryotes > Bacteria > Spirochaetota > Treponema)
Derived from the reference map by orthology, which does not show that the pathway is active here.

Trehalose biosynthesis, D-glucose-1P => trehalose (module M00565, partly present):
Step 4: Starch <=> Maltodextrin. Starch + n H2O <=> (n+1) Maltodextrin (R11261, EC 3.2.1.68). Catalysed by isoamylase: glgX (DWB79_01785).
Step 5: Maltodextrin <=> 1-alpha-D-[(1->4)-alpha-D-Glucosyl](n-1)-alpha-D-glucopyranoside. Reaction R01824. No gene is listed for this step.
Step 6: 1-alpha-D-[(1->4)-alpha-D-Glucosyl](n-1)-alpha-D-glucopyranoside <=> alpha,alpha-Trehalose. Reaction R11256. No gene is listed for this step.

Guanine ribonucleotide degradation, GMP => Urate (module M00959, partly present):
Step 1: GMP <=> Guanosine. Reaction R01227. No gene is listed for this step.
Step 2: Guanosine <=> Guanine. Guanosine + Orthophosphate <=> Guanine + alpha-D-Ribose 1-phosphate (R02147, EC 2.4.2.1). Catalysed by purine-nucleoside phosphorylase: DWB79_02070; purine-nucleoside phosphorylase: deoD (DWB79_00100).
Step 3: Guanine <=> Xanthine. Guanine + H2O <=> Xanthine + Ammonia (R01676, EC 3.5.4.3). Catalysed by guanine deaminase: DWB79_06385.
Step 4: Xanthine <=> Urate. Xanthine + NAD+ + H2O <=> Urate + NADH + H+ (R02103, EC 1.17.1.4). Catalysed by xanthine dehydrogenase molybdenum-binding subunit: xdhA (DWB79_06395); xanthine dehydrogenase FAD-binding subunit: xdhB (DWB79_06400); xanthine dehydrogenase iron-sulfur-binding subunit: DWB79_06405.

dTDP-D-Fuc4NAc biosynthesis, Glc-1P => dTDP-D-Fuc4NAc (module M01025, partly present):
Step 1: D-Glucose 1-phosphate <=> dTDP-glucose. dTTP + D-Glucose 1-phosphate <=> Diphosphate + dTDP-glucose (R02328, EC 2.7.7.24). Catalysed by glucose-1-phosphate thymidylyltransferase: rfbA (DWB79_01400).
Step 2: dTDP-glucose <=> dTDP-4-oxo-6-deoxy-D-glucose. dTDP-glucose <=> dTDP-4-oxo-6-deoxy-D-glucose + H2O (R06513, EC 4.2.1.46). Catalysed by dTDP-glucose 4,6-dehydratase: rfbB (DWB79_01325).
Step 3: dTDP-4-oxo-6-deoxy-D-glucose <=> dTDP-4-amino-4,6-dideoxy-D-galactose. dTDP-4-amino-4,6-dideoxy-D-galactose + 2-Oxoglutarate <=> dTDP-4-oxo-6-deoxy-D-glucose + L-Glutamate (R04438, EC 2.6.1.59). Catalysed by dTDP-4-amino-4,6-dideoxygalactose transaminase: rffA (DWB79_01395).
Step 4: dTDP-4-amino-4,6-dideoxy-D-galactose <=> dTDP-4-acetamido-4,6-dideoxy-alpha-D-galactose. Reaction R10142. No gene is listed for this step.

Methionine degradation (module M00035, partly present):
Step 1: L-Methionine <=> S-Adenosyl-L-methionine. Orthophosphate + Diphosphate + S-Adenosyl-L-methionine <=> ATP + L-Methionine + H2O (R00177, EC 2.5.1.6). Catalysed by S-adenosylmethionine synthetase: metK (DWB79_02480).
Step 2: S-Adenosyl-L-methionine <=> S-Adenosyl-L-homocysteine. S-Adenosyl-L-methionine + DNA cytosine <=> S-Adenosyl-L-homocysteine + 5-Methylcytosine in DNA (R04858, EC 2.1.1.37). Catalysed by DNA (cytosine-5)-methyltransferase 1: DWB79_10965, DWB79_10980.
Step 3: S-Adenosyl-L-homocysteine <=> L-Homocysteine. Reaction R00192. No gene is listed for this step.
Step 4: L-Serine + L-Homocysteine <=> L-Cystathionine. Reaction R01290. No gene is listed for this step.

Adenine ribonucleotide biosynthesis, IMP => ADP,ATP (module M00049, partly present):
Step 1: IMP <=> N6-(1,2-Dicarboxyethyl)-AMP. Reaction R01135. No gene is listed for this step.
Step 2: N6-(1,2-Dicarboxyethyl)-AMP <=> AMP. Reaction R01083. No gene is listed for this step.
Step 3: AMP <=> ADP. ATP + AMP <=> 2 ADP (R00127, EC 2.7.4.3). Catalysed by adenylate kinase: DWB79_11040.
Step 4: ADP <=> ATP. ATP + NDP <=> ADP + Nucleoside triphosphate (R00331, EC 2.7.4.6). Catalysed by nucleoside-diphosphate kinase: DWB79_01795.

Further reactions:
  Hexanoyl-CoA <=> trans-Hex-2-enoyl-CoA. Hexanoyl-CoA + FAD <=> trans-Hex-2-enoyl-CoA + FADH2 (R04751, EC 1.3.8.1). Catalysed by butyryl-CoA dehydrogenase: DWB79_00445.
  3-Oxohexanoyl-CoA <=> Butanoyl-CoA + Acetyl-CoA. Acetyl-CoA + Butanoyl-CoA <=> CoA + 3-Oxohexanoyl-CoA (R01177, EC 2.3.1.9). Catalysed by acetyl-CoA C-acetyltransferase: DWB79_08210.
  Butanoyl-CoA <=> Crotonoyl-CoA. Butanoyl-CoA + FAD <=> FADH2 + Crotonoyl-CoA (R01175, EC 1.3.8.1). Catalysed by butyryl-CoA dehydrogenase: DWB79_00445.
  Crotonoyl-CoA <=> (S)-3-Hydroxybutanoyl-CoA. (S)-3-Hydroxybutanoyl-CoA <=> Crotonoyl-CoA + H2O (R03026, EC 4.2.1.150). Catalysed by short-chain-enoyl-CoA hydratase: DWB79_01295.
  Acetoacetyl-CoA <=> Acetyl-CoA. 2 Acetyl-CoA <=> CoA + Acetoacetyl-CoA (R00238, EC 2.3.1.9). Catalysed by acetyl-CoA C-acetyltransferase: DWB79_08210.
  Fumarate <=> (S)-Malate. (S)-Malate <=> Fumarate + H2O (R01082, EC 4.2.1.2). Catalysed by fumarate hydratase, class I: DWB79_07105.
  4-Hydroxybutyryl-CoA <=> Crotonoyl-CoA. 4-Hydroxybutyryl-CoA <=> Crotonoyl-CoA + H2O (R10782, EC 4.2.1.120). Catalysed by 4-hydroxybutyryl-CoA dehydratase / vinylacetyl-CoA-Delta-isomerase: DWB79_09475.
  Acetyl-CoA <=> Pyruvate. 2 Reduced ferredoxin + Acetyl-CoA + CO2 + 2 H+ <=> 2 Oxidized ferredoxin + Pyruvate + CoA (R01196, EC 1.2.7.1). Catalysed by pyruvate-ferredoxin/flavodoxin oxidoreductase: nifJ (DWB79_01040).
  Acetyl-CoA <=> Pyruvate. Pyruvate + CoA + Oxidized flavodoxin <=> Acetyl-CoA + CO2 + Reduced flavodoxin (R10866, EC 1.2.8.1). Catalysed by pyruvate-ferredoxin/flavodoxin oxidoreductase: nifJ.
  Pyruvate <=> Phosphoenolpyruvate. ATP + Pyruvate + Orthophosphate <=> AMP + Phosphoenolpyruvate + Diphosphate (R00206, EC 2.7.9.1). Catalysed by pyruvate, orthophosphate dikinase: DWB79_07390, DWB79_08185.
  2-Oxoglutarate <=> L-Glutamate. L-Glutamate + NADP+ + H2O <=> 2-Oxoglutarate + Ammonia + NADPH + H+ (R00248, EC 1.4.1.13). Catalysed by glutamate synthase (NADPH) small chain: gltA (DWB79_04610).
  6-(Hydroxymethyl)-7,8-dihydropterin <=> 6-Hydroxymethyl-7,8-dihydropterin diphosphate. ATP + 6-(Hydroxymethyl)-7,8-dihydropterin <=> AMP + 6-Hydroxymethyl-7,8-dihydropterin diphosphate (R03503, EC 2.7.6.3). Catalysed by 2-amino-4-hydroxy-6-hydroxymethyldihydropteridine diphosphokinase: folK (DWB79_07750).
  6-(Hydroxymethyl)-7,8-dihydropterin <=> Dihydropteroate. 6-(Hydroxymethyl)-7,8-dihydropterin + 4-Aminobenzoate <=> Dihydropteroate + H2O (R03066, EC 2.5.1.15). Catalysed by dihydropteroate synthase: folP (DWB79_09240).
  6-Hydroxymethyl-7,8-dihydropterin diphosphate <=> Dihydropteroate. 6-Hydroxymethyl-7,8-dihydropterin diphosphate + 4-Aminobenzoate <=> Diphosphate + Dihydropteroate (R03067, EC 2.5.1.15). Catalysed by dihydropteroate synthase: folP.
  Dihydropteroate <=> Dihydrofolate. ATP + Dihydropteroate + L-Glutamate <=> ADP + Orthophosphate + Dihydrofolate (R02237, EC 6.3.2.12, 6.3.2.17). Catalysed by dihydrofolate synthase / folylpolyglutamate synthase: DWB79_11595.
  5'-Methylthioadenosine <=> 5-Methylthio-D-ribose. 5'-Methylthioadenosine + H2O <=> Adenine + 5-Methylthio-D-ribose (R01401, EC 3.2.2.9). Catalysed by adenosylhomocysteine nucleosidase: DWB79_06725.
  5-Methylthio-D-ribose <=> S-Methyl-5-thio-D-ribose 1-phosphate. ATP + 5-Methylthio-D-ribose <=> ADP + S-Methyl-5-thio-D-ribose 1-phosphate (R04143, EC 2.7.1.100). Catalysed by 5-methylthioribose kinase: DWB79_03030.
  S-Methyl-5-thio-D-ribose 1-phosphate <=> S-Methyl-5-thio-D-ribulose 1-phosphate (R04420, EC 5.3.1.23). Catalysed by methylthioribose-1-phosphate isomerase: DWB79_02590.
  L-Histidinol phosphate <=> L-Histidinol. L-Histidinol phosphate + H2O <=> L-Histidinol + Orthophosphate (R03013, EC 3.1.3.15). Catalysed by histidinol-phosphatase (PHP family): DWB79_06280.
  Hydroxypyruvate <=> D-Glycerate. D-Glycerate + NAD+ <=> Hydroxypyruvate + NADH + H+ (R01388, EC 1.1.1.29). Catalysed by glycerate dehydrogenase: DWB79_11665.
  alpha-D-Glucose 6-phosphate <=> beta-D-Glucose 6-phosphate (R02739, EC 5.3.1.9). Catalysed by glucose-6-phosphate isomerase: DWB79_08130.
  L-Glutamate <=> L-Glutamyl-tRNA(Glu). tRNA(Glu) + L-Glutamate + ATP <=> L-Glutamyl-tRNA(Glu) + Diphosphate + AMP (R05578, EC 6.1.1.17). Catalysed by glutamyl-tRNA synthetase: DWB79_04240.
  2-Phosphoglycolate <=> Glycolate. 2-Phosphoglycolate + H2O <=> Glycolate + Orthophosphate (R01334, EC 3.1.3.18). Catalysed by phosphoglycolate phosphatase: DWB79_00190.
  Uridine <=> alpha-D-Ribose 1-phosphate. Uridine + Orthophosphate <=> Uracil + alpha-D-Ribose 1-phosphate (R01876, EC 2.4.2.2). Catalysed by pyrimidine-nucleoside phosphorylase: DWB79_02730.
  D-Ribulose 1-phosphate <=> Glycerone phosphate. D-Ribulose 1-phosphate <=> Glycerone phosphate + Glycolaldehyde (R12696, EC 4.1.2.17). Catalysed by L-fuculose-phosphate aldolase: DWB79_06635.
  Riboflavin <=> FMN. ATP + Riboflavin <=> ADP + FMN (R00549, EC 2.7.1.26). Catalysed by riboflavin kinase / FMN adenylyltransferase: DWB79_00260.
  FMN <=> FAD. ATP + FMN <=> Diphosphate + FAD (R00161, EC 2.7.7.2). Catalysed by riboflavin kinase / FMN adenylyltransferase: DWB79_00260.
  Adenylyl-[sulfur-carrier protein] <=> Thiocarboxy-[sulfur-carrier protein]. [Enzyme]-S-sulfanylcysteine + Adenylyl-[sulfur-carrier protein] + Reduced acceptor <=> AMP + Thiocarboxy-[sulfur-carrier protein] + [Enzyme]-cysteine + Acceptor (R07461, EC 2.8.1.4). Catalysed by tRNA uracil 4-sulfurtransferase: thiI (DWB79_06890).
  N-Succinyl-LL-2,6-diaminoheptanedioate <=> LL-2,6-Diaminoheptanedioate. N-Succinyl-LL-2,6-diaminoheptanedioate + H2O <=> Succinate + LL-2,6-Diaminoheptanedioate (R02734, EC 3.5.1.18). Catalysed by succinyl-diaminopimelate desuccinylase: DWB79_02850, DWB79_10515.
  L-Cystathionine <=> L-Homocysteine. L-Cystathionine + H2O <=> L-Homocysteine + Ammonia + Pyruvate (R01286, EC 4.4.1.13). Catalysed by cysteine-S-conjugate beta-lyase: DWB79_05155.
  (3S)-3-Hydroxyadipyl-CoA <=> 3-Oxoadipyl-CoA. (3S)-3-Hydroxyadipyl-CoA + NAD+ <=> 3-Oxoadipyl-CoA + NADH + H+ (R06941, EC 1.1.1.157). Catalysed by 3-hydroxybutyryl-CoA dehydrogenase: DWB79_01300.
  Nicotinate D-ribonucleotide <=> Deamino-NAD+. ATP + Nicotinate D-ribonucleotide <=> Diphosphate + Deamino-NAD+ (R03005, EC 2.7.7.18). Catalysed by nicotinate-nucleotide adenylyltransferase: nadD (DWB79_00310).
  Deamino-NAD+ <=> NAD+. ATP + Deamino-NAD+ + L-Glutamine + H2O <=> AMP + Diphosphate + NAD+ + L-Glutamate (R00257, EC 6.3.5.1). Catalysed by NAD+ synthase (glutamine-hydrolysing): DWB79_07615.
  D-Fructose 6-phosphate <=> D-Mannose 6-phosphate. D-Mannose 6-phosphate <=> D-Fructose 6-phosphate (R00772, EC 5.3.1.8). Catalysed by mannose-6-phosphate isomerase: DWB79_07705.
  Anthraniloyl-CoA <=> 2-Methylquinolin-4-ol. Anthraniloyl-CoA + 2 Malonyl-CoA <=> 2-Methylquinolin-4-ol + 3 CO2 + 3 CoA (R12049, EC 2.3.1.-). Catalysed by acyl carrier protein: acpP (DWB79_00345), DWB79_03600, DWB79_03605.
  2-Dehydropantoate <=> (R)-Pantoate. (R)-Pantoate + NADP+ <=> 2-Dehydropantoate + NADPH + H+ (R02472, EC 1.1.1.169). Catalysed by 2-dehydropantoate 2-reductase: DWB79_01015.
  Pantetheine 4'-phosphate <=> Dephospho-CoA. ATP + Pantetheine 4'-phosphate <=> Diphosphate + Dephospho-CoA (R03035, EC 2.7.7.3). Catalysed by pantetheine-phosphate adenylyltransferase: coaD (DWB79_04445).
  2-Dehydro-3-deoxy-6-phospho-D-gluconate <=> D-Glyceraldehyde 3-phosphate + Pyruvate (R05605, EC 4.1.2.14). Catalysed by 2-dehydro-3-deoxyphosphogluconate aldolase / (4S)-4-hydroxy-2-oxoglutarate aldolase: eda (DWB79_00870).
  Inosine <=> Hypoxanthine. Inosine + Orthophosphate <=> Hypoxanthine + alpha-D-Ribose 1-phosphate (R01863, EC 2.4.2.1). Catalysed by purine-nucleoside phosphorylase: DWB79_02070; purine-nucleoside phosphorylase: deoD.
  Hypoxanthine <=> Xanthine. Hypoxanthine + NAD+ + H2O <=> Xanthine + NADH + H+ (R01768, EC 1.17.1.4). Catalysed by xanthine dehydrogenase molybdenum-binding subunit: xdhA; xanthine dehydrogenase FAD-binding subunit: xdhB; xanthine dehydrogenase iron-sulfur-binding subunit: DWB79_06405.
  Thiamin monophosphate <=> Thiamine. Thiamin monophosphate + H2O <=> Thiamine + Orthophosphate (R02135, EC 3.1.3.100). Catalysed by ribosome biogenesis GTPase / thiamine phosphate phosphatase: rsgA (DWB79_05430).
  2-trans,6-trans-Farnesal <=> Farnesoic acid. 2-trans,6-trans-Farnesal + NAD+ + H2O <=> Farnesoic acid + NADH + H+ (R08146, EC 1.2.1.3). Catalysed by aldehyde dehydrogenase (NAD+): DWB79_00440.
  5,6-Dihydrouracil <=> 3-Ureidopropionate. 5,6-Dihydrouracil + H2O <=> 3-Ureidopropionate (R02269, EC 3.5.2.2). Catalysed by dihydropyrimidinase: hydA (DWB79_10295).
  (R)-5,6-Dihydrothymine <=> (R)-3-Ureidoisobutyrate. (R)-5,6-Dihydrothymine + H2O <=> (R)-3-Ureidoisobutyrate (R03055, EC 3.5.2.2). Catalysed by dihydropyrimidinase: hydA.
  L-Histidine <=> Urocanate. L-Histidine <=> Urocanate + Ammonia (R01168, EC 4.3.1.3). Catalysed by histidine ammonia-lyase: DWB79_03635.
  (Gal)1 (GlcNAc)2 (S)1 <=> (Gal)1 (GlcNAc)1 (S)1. G13074 + H2O <=> G01391 + N-Acetyl-D-glucosamine (R07809, EC 3.2.1.52). Catalysed by hexosaminidase: DWB79_05800.
  (Gal)1 (GlcNAc)2 (S)2 <=> (Gal)1 (GlcNAc)1 (S)1. G13073 + H2O <=> G01391 + N-Acetyl-D-glucosamine 6-sulfate (R07810, EC 3.2.1.52). Catalysed by hexosaminidase: DWB79_05800.
  S-Adenosyl-L-homocysteine <=> S-Ribosyl-L-homocysteine. S-Adenosyl-L-homocysteine + H2O <=> S-Ribosyl-L-homocysteine + Adenine (R00194, EC 3.2.2.9). Catalysed by adenosylhomocysteine nucleosidase: DWB79_06725.
  UDP-N-acetyl-alpha-D-glucosamine <=> UDP-N-acetyl-3-(1-carboxyvinyl)-D-glucosamine. Phosphoenolpyruvate + UDP-N-acetyl-alpha-D-glucosamine <=> UDP-N-acetyl-3-(1-carboxyvinyl)-D-glucosamine + Orthophosphate (R00660, EC 2.5.1.7). Catalysed by UDP-N-acetylglucosamine 1-carboxyvinyltransferase: murA (DWB79_01965).
  UDP-N-acetyl-3-(1-carboxyvinyl)-D-glucosamine <=> UDP-N-acetylmuramate. UDP-N-acetylmuramate + NAD+ <=> UDP-N-acetyl-3-(1-carboxyvinyl)-D-glucosamine + NADH + H+ (R03191, EC 1.3.1.98). Catalysed by UDP-N-acetylmuramate dehydrogenase: murB (DWB79_07525).
  UDP-N-acetyl-3-(1-carboxyvinyl)-D-glucosamine <=> UDP-N-acetylmuramate. UDP-N-acetylmuramate + NADP+ <=> UDP-N-acetyl-3-(1-carboxyvinyl)-D-glucosamine + NADPH + H+ (R03192, EC 1.3.1.98). Catalysed by UDP-N-acetylmuramate dehydrogenase: murB.
  Carbamoyl phosphate <=> L-Citrulline. Carbamoyl phosphate + L-Ornithine <=> Orthophosphate + L-Citrulline (R01398, EC 2.1.3.3). Catalysed by ornithine carbamoyltransferase: argF (DWB79_05835).
  Propanoyl-CoA <=> Propenoyl-CoA. Electron-transferring flavoprotein + Propanoyl-CoA <=> Reduced electron-transferring flavoprotein + Propenoyl-CoA (R04432, EC 1.3.8.1). Catalysed by butyryl-CoA dehydrogenase: DWB79_00445.
  O-Phospho-L-homoserine <=> L-Threonine. O-Phospho-L-homoserine + H2O <=> L-Threonine + Orthophosphate (R01466, EC 4.2.3.1). Catalysed by threonine synthase: DWB79_04155, DWB79_09050.
  Dephospho-CoA <=> CoA. ATP + Dephospho-CoA <=> ADP + CoA (R00130, EC 2.7.1.24). Catalysed by dephospho-CoA kinase: coaE (DWB79_04475).
  Acetoacetate <=> (R)-3-Hydroxybutanoate. (R)-3-Hydroxybutanoate + NAD+ <=> Acetoacetate + NADH + H+ (R01361, EC 1.1.1.30). Catalysed by 3-hydroxybutyrate dehydrogenase: DWB79_04210.
  GTP <=> (8S)-3',8-Cyclo-7,8-dihydroguanosine 5'-triphosphate. GTP + S-Adenosyl-L-methionine + Reduced acceptor <=> (8S)-3',8-Cyclo-7,8-dihydroguanosine 5'-triphosphate + 5'-Deoxyadenosine + L-Methionine + Acceptor (R09394, EC 4.1.99.22). Catalysed by GTP 3',8-cyclase: moaA (DWB79_11930).
  (8S)-3',8-Cyclo-7,8-dihydroguanosine 5'-triphosphate <=> Precursor Z. (8S)-3',8-Cyclo-7,8-dihydroguanosine 5'-triphosphate + H2O <=> Precursor Z + Diphosphate (R11372, EC 4.6.1.17). Catalysed by cyclic pyranopterin monophosphate synthase: moaC (DWB79_11935).
  L-Serine <=> Pyruvate. L-Serine <=> Pyruvate + Ammonia (R00220, EC 4.3.1.17). Catalysed by L-serine dehydratase: sdaAB (DWB79_09985), sdaAA (DWB79_09990).
  3-Aminopropanal <=> beta-Alanine. 3-Aminopropanal + NAD+ + H2O <=> beta-Alanine + NADH + H+ (R00904, EC 1.2.1.3). Catalysed by aldehyde dehydrogenase (NAD+): DWB79_00440.
  Decaprenol phosphate + UDP-N-acetyl-D-glucosamine <=> GlcNAc-pyrophosphoryldecaprenol. UDP-N-acetyl-D-glucosamine + Decaprenol phosphate <=> UMP + GlcNAc-pyrophosphoryldecaprenol (R12075, EC 2.7.8.35). Catalysed by UDP-GlcNAc:undecaprenyl-phosphate/decaprenyl-phosphate GlcNAc-1-phosphate transferase: DWB79_08135.
  1D-myo-Inositol 3-phosphate <=> myo-Inositol. 1D-myo-Inositol 3-phosphate + H2O <=> myo-Inositol + Orthophosphate (R01187, EC 3.1.3.25). Catalysed by myo-inositol-1(or 4)-monophosphatase: DWB79_01020.
  N4-Acetylaminobutanal <=> 4-Acetamidobutanoate. N4-Acetylaminobutanal + NAD+ + H2O <=> 4-Acetamidobutanoate + NADH + H+ (R05050, EC 1.2.1.3). Catalysed by aldehyde dehydrogenase (NAD+): DWB79_00440.
  L-Arginine <=> Guanidinoacetate. L-Arginine + Glycine <=> L-Ornithine + Guanidinoacetate (R00565, EC 2.1.4.1). Catalysed by glycine amidinotransferase: DWB79_06760.
  1-Acyl-sn-glycerol 3-phosphate <=> Phosphatidate. Phosphatidate + CoA <=> 1-Acyl-sn-glycerol 3-phosphate + Acyl-CoA (R02241, EC 2.3.1.51). Catalysed by 1-acyl-sn-glycerol-3-phosphate acyltransferase: DWB79_01185.
  2,5-Dioxopentanoate <=> 2-Oxoglutarate. 2,5-Dioxopentanoate + NADP+ + H2O <=> 2-Oxoglutarate + NADPH + H+ (R00264, EC 1.2.1.3). Catalysed by aldehyde dehydrogenase (NAD+): DWB79_00440.
  1,6-Anhydro-N-acetyl-beta-muramate <=> N-Acetylmuramic acid 6-phosphate. ATP + 1,6-Anhydro-N-acetyl-beta-muramate + H2O <=> ADP + N-Acetylmuramic acid 6-phosphate (R12755, EC 2.7.1.170). Catalysed by anhydro-N-acetylmuramic acid kinase: DWB79_10135.
  Chorismate <=> Prephenate (R01715, EC 5.4.99.5). Catalysed by chorismate mutase: DWB79_00810.
  alpha-D-Glucose 6-phosphate <=> D-Glucose 1-phosphate. D-Glucose 1-phosphate <=> alpha-D-Glucose 6-phosphate (R00959, EC 5.4.2.2). Catalysed by phosphoglucomutase: DWB79_01450, DWB79_09180.
  Phosphatidate <=> CDP-diacylglycerol. CTP + Phosphatidate <=> Diphosphate + CDP-diacylglycerol (R01799, EC 2.7.7.41). Catalysed by phosphatidate cytidylyltransferase: DWB79_09600.
  D-Mannose <=> D-Mannose 6-phosphate. ATP + D-Mannose <=> ADP + D-Mannose 6-phosphate (R01326, EC 2.7.1.1). Catalysed by hexokinase: DWB79_06885.
  L-Ornithine <=> Putrescine. L-Ornithine <=> Putrescine + CO2 (R00670, EC 4.1.1.17). Catalysed by ornithine decarboxylase: DWB79_05220.
  Hexadecanoic acid <=> Palmitoyl-CoA. ATP + Hexadecanoic acid + CoA <=> AMP + Palmitoyl-CoA + Diphosphate (R01280, EC 6.2.1.3). Catalysed by long-chain-fatty-acid---CoA ligase: DWB79_01085, DWB79_07155, DWB79_07380, DWB79_11150.
  D-Ribose 5-phosphate <=> 5-Phospho-alpha-D-ribose 1-diphosphate. ATP + D-Ribose 5-phosphate <=> AMP + 5-Phospho-alpha-D-ribose 1-diphosphate (R01049, EC 2.7.6.1). Catalysed by ribose-phosphate pyrophosphokinase: prs (DWB79_04495).
  ADP + Orthophosphate <=> ATP + H2O. ATP + H2O <=> ADP + Orthophosphate (R00086, EC 3.6.1.15). Catalysed by nucleoside-triphosphatase: DWB79_00885.
  Malonyl-[acyl-carrier protein] + Hexadecanoyl-[acp] <=> 3-Oxostearoyl-[acp]. Hexadecanoyl-[acp] + Malonyl-[acyl-carrier protein] <=> 3-Oxostearoyl-[acp] + Acyl-carrier protein + CO2 (R07762, EC 2.3.1.179, 2.3.1.41). Catalysed by 3-oxoacyl-[acyl-carrier-protein] synthase I: DWB79_03665; 3-oxoacyl-[acyl-carrier-protein] synthase II: fabF, DWB79_03680.
  3-Oxostearoyl-[acp] <=> (3R)-3-Hydroxyoctadecanoyl-[acyl-carrier protein]. 3-Oxostearoyl-[acp] + NADPH + H+ <=> (3R)-3-Hydroxyoctadecanoyl-[acyl-carrier protein] + NADP+ (R07763, EC 1.1.1.100). Catalysed by 3-oxoacyl-[acyl-carrier protein] reductase: DWB79_02250, fabG.
  (3R)-3-Hydroxyoctadecanoyl-[acyl-carrier protein] <=> (2E)-Octadecenoyl-[acp]. (3R)-3-Hydroxyoctadecanoyl-[acyl-carrier protein] <=> (2E)-Octadecenoyl-[acp] + H2O (R07764, EC 2.3.1.-, 4.2.1.-). Catalysed by 3-hydroxyacyl-[acyl-carrier-protein] dehydratase: DWB79_02240, DWB79_09490.
  CoA <=> Acyl-carrier protein. CoA + Apo-[acyl-carrier protein] <=> Adenosine 3',5'-bisphosphate + Acyl-carrier protein (R01625, EC 2.7.8.7, 2.7.8.-). Catalysed by holo-[acyl-carrier protein] synthase: acpS (DWB79_09255); 4'-phosphopantetheinyl transferase: DWB79_03655, DWB79_04805.
  Acetoacetyl-CoA <=> (S)-3-Hydroxybutanoyl-CoA. (S)-3-Hydroxybutanoyl-CoA + NADP+ <=> Acetoacetyl-CoA + NADPH + H+ (R01976, EC 1.1.1.157). Catalysed by 3-hydroxybutyryl-CoA dehydrogenase: DWB79_01300.
  Crotonoyl-CoA <=> Butanoyl-CoA. Butanoyl-CoA + NAD+ <=> Crotonoyl-CoA + NADH + H+ (R01171, EC 1.3.1.44). Catalysed by enoyl-[acyl-carrier protein] reductase / trans-2-enoyl-CoA reductase (NAD+): DWB79_02360.
  Propanoyl-CoA <=> Propanoyl phosphate. Propanoyl-CoA + Orthophosphate <=> Propanoyl phosphate + CoA (R00921, EC 2.3.1.8). Catalysed by phosphate acetyltransferase: pta.
  Fumarate <=> L-Aspartate. L-Aspartate <=> Fumarate + Ammonia (R00490, EC 4.3.1.1). Catalysed by aspartate ammonia-lyase: aspA (DWB79_00850).
  L-Glutamate <=> D-Glutamate (R00260, EC 5.1.1.3). Catalysed by glutamate racemase: murI (DWB79_05425).
  2-Oxoglutarate <=> L-Glutamate. 2 L-Glutamate + NADP+ <=> L-Glutamine + 2-Oxoglutarate + NADPH + H+ (R00114, EC 1.4.1.13). Catalysed by glutamate synthase (NADPH) small chain: gltA.
  2-Oxoglutarate <=> L-Glutamate. L-Glutamate + NAD+ + H2O <=> 2-Oxoglutarate + Ammonia + NADH + H+ (R00243, EC 1.4.1.2). Catalysed by glutamate dehydrogenase: DWB79_11685.
  Pyridoxine <=> Pyridoxine phosphate. ATP + Pyridoxine <=> ADP + Pyridoxine phosphate (R01909, EC 2.7.1.35). Catalysed by pyridoxine kinase: thiD (DWB79_02735).
  Glycine <=> L-2-Amino-3-oxobutanoic acid. Acetyl-CoA + Glycine <=> CoA + L-2-Amino-3-oxobutanoic acid (R00371, EC 2.3.1.29). Catalysed by glycine C-acetyltransferase: DWB79_04415.
  Glycine <=> L-Threonine. L-Threonine <=> Glycine + Acetaldehyde (R00751, EC 4.1.2.48). Catalysed by threonine aldolase: DWB79_07445, DWB79_09845.
  Ammonia <=> Carbamoyl phosphate. ATP + Ammonia + HCO3- <=> ADP + Carbamoyl phosphate + H2O (R00150, EC 2.7.2.2). Catalysed by carbamate kinase: arcC (DWB79_05840).
  Acetaldehyde <=> Acetate. Acetaldehyde + NAD+ + H2O <=> Acetate + NADH + H+ (R00710, EC 1.2.1.3). Catalysed by aldehyde dehydrogenase (NAD+): DWB79_00440.
  Acetyl phosphate <=> Acetate. Acetyl phosphate + H2O <=> Acetate + Orthophosphate (R00317, EC 3.6.1.7). Catalysed by acylphosphatase: DWB79_06285.
  Pyruvate <=> (S)-Lactate. (S)-Lactate + NAD+ <=> Pyruvate + NADH + H+ (R00703, EC 1.1.1.27). Catalysed by L-lactate dehydrogenase: DWB79_02540.
  Pyruvate <=> (R)-Lactate. (R)-Lactate + NAD+ <=> Pyruvate + NADH + H+ (R00704, EC 1.1.1.28). Catalysed by D-lactate dehydrogenase: DWB79_06870.
  Pyruvate <=> L-Cysteine. L-Cysteine + H2O <=> Hydrogen sulfide + Pyruvate + Ammonia (R00782, EC 4.4.1.13). Catalysed by cysteine-S-conjugate beta-lyase: DWB79_05155.
  L-Cystine <=> Thiocysteine. L-Cystine + H2O <=> Pyruvate + Ammonia + Thiocysteine (R02408, EC 4.4.1.13). Catalysed by cysteine-S-conjugate beta-lyase: DWB79_05155.
  D-Alanine <=> D-Alanyl-D-alanine. ATP + 2 D-Alanine <=> ADP + Orthophosphate + D-Alanyl-D-alanine (R01150, EC 6.3.2.4). Catalysed by D-alanine-D-alanine ligase: DWB79_06330.
  L-Cysteine + [Enzyme]-cysteine <=> [Enzyme]-S-sulfanylcysteine. [Enzyme]-cysteine + L-Cysteine <=> [Enzyme]-S-sulfanylcysteine + L-Alanine (R07460, EC 2.8.1.7). Catalysed by cysteine desulfurase: DWB79_09795.
  Phosphoenolpyruvate <=> Pyruvate. Nucleoside triphosphate + Pyruvate <=> NDP + Phosphoenolpyruvate (R02320, EC 2.7.1.40). Catalysed by pyruvate kinase: pyk.
  Oxaloacetate <=> Pyruvate. Oxaloacetate + 2 Sodium cation <=> Pyruvate + CO2 + 2 Sodium cation (R12212, EC 7.2.4.2). Catalysed by oxaloacetate decarboxylase (Na+ extruding) subunit alpha: oadA (DWB79_04675); carboxybiotin decarboxylase: DWB79_07245.
  Glyoxylate <=> Glycolate. Glycolate + NAD+ <=> Glyoxylate + NADH + H+ (R00717, EC 1.1.1.29). Catalysed by glycerate dehydrogenase: DWB79_11665.
  4-Hydroxybutanoic acid <=> Succinate semialdehyde. 4-Hydroxybutanoic acid + NAD+ <=> Succinate semialdehyde + NADH + H+ (R01644, EC 1.1.1.61). Catalysed by 4-hydroxybutyrate dehydrogenase: DWB79_09460.
  4-Hydroxybutanoic acid <=> 4-Hydroxybutyryl-CoA. 4-Hydroxybutanoic acid + Acetyl-CoA <=> 4-Hydroxybutyryl-CoA + Acetate (R05336, EC 2.8.3.-). Catalysed by 4-hydroxybutyrate CoA-transferase: DWB79_09495.
  2-Methylpropanoyl-CoA <=> 2-Methylprop-2-enoyl-CoA. 2-Methylpropanoyl-CoA + Acceptor <=> 2-Methylprop-2-enoyl-CoA + Reduced acceptor (R02661, EC 1.3.8.1). Catalysed by butyryl-CoA dehydrogenase: DWB79_00445.
  (S)-Methylmalonate semialdehyde <=> Methylmalonate. (S)-Methylmalonate semialdehyde + NAD+ + H2O <=> Methylmalonate + NADH + H+ (R03869, EC 1.2.1.3). Catalysed by aldehyde dehydrogenase (NAD+): DWB79_00440.
  D-Fructose 6-phosphate <=> D-Fructose 1,6-bisphosphate. Diphosphate + D-Fructose 6-phosphate <=> Orthophosphate + D-Fructose 1,6-bisphosphate (R00764, EC 2.7.1.90). Catalysed by diphosphate-dependent phosphofructokinase: DWB79_11590; ATP-dependent phosphofructokinase / diphosphate-dependent phosphofructokinase: DWB79_00685.
  GTP <=> Guanosine 3'-diphosphate 5'-triphosphate. ATP + GTP <=> AMP + Guanosine 3'-diphosphate 5'-triphosphate (R00429, EC 2.7.6.5). Catalysed by GTP diphosphokinase / guanosine-3',5'-bis(diphosphate) 3'-diphosphatase: DWB79_09685; GTP pyrophosphokinase: DWB79_11015.
  Guanosine 3',5'-bis(diphosphate) <=> GDP. Guanosine 3',5'-bis(diphosphate) + H2O <=> GDP + Diphosphate (R00336, EC 3.1.7.2). Catalysed by GTP diphosphokinase / guanosine-3',5'-bis(diphosphate) 3'-diphosphatase: DWB79_09685.
  GDP <=> GTP. GTP + Pyruvate <=> GDP + Phosphoenolpyruvate (R00430, EC 2.7.1.40). Catalysed by pyruvate kinase: pyk.
  GTP <=> 3',5'-Cyclic GMP. GTP <=> 3',5'-Cyclic GMP + Diphosphate (R00434, EC 4.6.1.1). Catalysed by adenylate cyclase: DWB79_09430, DWB79_11565; adenylate cyclase, class 2: DWB79_07360.
  Xanthosine <=> Xanthine. Xanthosine + Orthophosphate <=> Xanthine + alpha-D-Ribose 1-phosphate (R02297, EC 2.4.2.1). Catalysed by purine-nucleoside phosphorylase: DWB79_02070; purine-nucleoside phosphorylase: deoD.
  dGTP <=> dGMP. dGTP + H2O <=> dGMP + Diphosphate (R01855, EC 3.6.1.-). Catalysed by XTP/dITP diphosphohydrolase: rdgB (DWB79_11130).
  Deoxyguanosine <=> Guanine. Deoxyguanosine + Orthophosphate <=> Guanine + 2-Deoxy-D-ribose 1-phosphate (R01969, EC 2.4.2.1). Catalysed by purine-nucleoside phosphorylase: DWB79_02070; purine-nucleoside phosphorylase: deoD.
  GTP <=> dGTP. GTP + Formate <=> dGTP + CO2 + H2O (R11633, EC 1.1.98.6). Catalysed by ribonucleoside-triphosphate reductase (formate): DWB79_07765.
  Tetrahydrofolate <=> 10-Formyltetrahydrofolate. L-Methionyl-tRNA + 10-Formyltetrahydrofolate <=> Tetrahydrofolate + N-Formylmethionyl-tRNA (R03940, EC 2.1.2.9). Catalysed by methionyl-tRNA formyltransferase: DWB79_11230.
  Adenosine <=> Adenine. Adenosine + Orthophosphate <=> Adenine + alpha-D-Ribose 1-phosphate (R01561, EC 2.4.2.1). Catalysed by purine-nucleoside phosphorylase: DWB79_02070; purine-nucleoside phosphorylase: deoD.
  AMP <=> Adenine. AMP + Diphosphate <=> Adenine + 5-Phospho-alpha-D-ribose 1-diphosphate (R00190, EC 2.4.2.7). Catalysed by adenine phosphoribosyltransferase: DWB79_05885.
  ATP <=> 3',5'-Cyclic AMP. ATP <=> 3',5'-Cyclic AMP + Diphosphate (R00089, EC 4.6.1.1). Catalysed by adenylate cyclase: DWB79_09430, DWB79_11565; adenylate cyclase, class 2: DWB79_07360.
  dATP <=> dADP. dATP + Pyruvate <=> dADP + Phosphoenolpyruvate (R01138, EC 2.7.1.40). Catalysed by pyruvate kinase: pyk.
  dADP <=> dAMP. ATP + dAMP <=> ADP + dADP (R01547, EC 2.7.4.3). Catalysed by adenylate kinase: DWB79_11040.
  Deoxyadenosine <=> Adenine. Deoxyadenosine + Orthophosphate <=> Adenine + 2-Deoxy-D-ribose 1-phosphate (R02557, EC 2.4.2.1). Catalysed by purine-nucleoside phosphorylase: DWB79_02070; purine-nucleoside phosphorylase: deoD.
  ATP <=> dATP. ATP + Formate <=> dATP + CO2 + H2O (R11634, EC 1.1.98.6). Catalysed by ribonucleoside-triphosphate reductase (formate): DWB79_07765.
  L-Methionine <=> L-Methionine S-oxide. L-Methionine + Thioredoxin disulfide + H2O <=> L-Methionine S-oxide + Thioredoxin (R02025, EC 1.8.4.14). Catalysed by L-methionine (R)-S-oxide reductase: DWB79_05235.
  1-(5'-Phosphoribosyl)-5-amino-4-imidazolecarboxamide <=> 5-Amino-4-imidazolecarboxyamide. 1-(5'-Phosphoribosyl)-5-amino-4-imidazolecarboxamide + Diphosphate <=> 5-Amino-4-imidazolecarboxyamide + 5-Phospho-alpha-D-ribose 1-diphosphate (R04378, EC 2.4.2.7). Catalysed by adenine phosphoribosyltransferase: DWB79_05885.
  Hypoxanthine <=> Adenine. Adenine + H2O <=> Hypoxanthine + Ammonia (R01244, EC 3.5.4.2). Catalysed by adenine deaminase: ade (DWB79_06390).
  Hypoxanthine <=> Deoxyinosine. Deoxyinosine + Orthophosphate <=> Hypoxanthine + 2-Deoxy-D-ribose 1-phosphate (R02748, EC 2.4.2.1). Catalysed by purine-nucleoside phosphorylase: DWB79_02070; purine-nucleoside phosphorylase: deoD.
  Dimethylallyl diphosphate <=> tRNA containing 6-isopentenyladenosine. Dimethylallyl diphosphate + tRNA adenine <=> Diphosphate + tRNA containing 6-isopentenyladenosine (R01122, EC 2.5.1.75). Catalysed by tRNA dimethylallyltransferase: miaA (DWB79_09225), miaA (DWB79_09365).
  D-Fructose <=> D-Fructose 6-phosphate. ATP + D-Fructose <=> ADP + D-Fructose 6-phosphate (R00760, EC 2.7.1.1). Catalysed by hexokinase: DWB79_06885.
  D-Fructose 1-phosphate <=> Glycerone phosphate. D-Fructose 1-phosphate <=> Glycerone phosphate + D-Glyceraldehyde (R02568, EC 4.1.2.13). Catalysed by fructose-bisphosphate aldolase, class I: DWB79_12045.
  alpha-D-Glucose <=> beta-D-Glucose (R01602, EC 5.1.3.3). Catalysed by aldose 1-epimerase: DWB79_01110.
  beta-D-Glucose <=> beta-D-Glucose 6-phosphate. ATP + beta-D-Glucose <=> ADP + beta-D-Glucose 6-phosphate (R01600, EC 2.7.1.1). Catalysed by hexokinase: DWB79_06885.
  CTP <=> CMP. CTP + H2O <=> CMP + Diphosphate (R00515, EC 3.6.1.65, 3.6.1.-). Catalysed by nucleoside triphosphate pyrophosphatase: maf (DWB79_09575); (d)CTP diphosphatase: DWB79_06215.
  Cytidine <=> Uridine. Cytidine + H2O <=> Uridine + Ammonia (R01878, EC 3.5.4.5). Catalysed by cytidine deaminase: DWB79_00855.
  Cytidine <=> Cytosine. Cytidine + Orthophosphate <=> Cytosine + alpha-D-Ribose 1-phosphate (R02296, EC 2.4.2.2). Catalysed by pyrimidine-nucleoside phosphorylase: DWB79_02730.
  CMP <=> Cytidine. ATP + Cytidine <=> ADP + CMP (R00513, EC 2.7.1.48). Catalysed by uridine kinase: DWB79_11480.
  CMP <=> Cytidine. UTP + Cytidine <=> UDP + CMP (R00516). Catalysed by uridine kinase: DWB79_11480.
  CMP <=> Cytidine. GTP + Cytidine <=> GDP + CMP (R00517, EC 2.7.1.48). Catalysed by uridine kinase: DWB79_11480.
  CMP <=> Cytidine. dATP + Cytidine <=> dADP + CMP (R01548). Catalysed by uridine kinase: DWB79_11480.
  CMP <=> Cytidine. dGTP + Cytidine <=> dGDP + CMP (R02091). Catalysed by uridine kinase: DWB79_11480.
  CMP <=> Cytidine. dCTP + Cytidine <=> dCDP + CMP (R02371). Catalysed by uridine kinase: DWB79_11480.
  CMP <=> Cytidine. dUTP + Cytidine <=> dUDP + CMP (R02372). Catalysed by uridine kinase: DWB79_11480.
  CDP <=> CMP. ATP + CMP <=> ADP + CDP (R00512, EC 2.7.4.25). Catalysed by CMP/dCMP kinase: DWB79_05620.
  dCTP <=> dCMP. dCTP + H2O <=> dCMP + Diphosphate (R01668, EC 3.6.1.65). Catalysed by (d)CTP diphosphatase: DWB79_06215.
  dUDP <=> dUMP. ATP + dUMP <=> ADP + dUDP (R02098, EC 2.7.4.9). Catalysed by dTMP kinase: tmk.
  dUMP <=> dCMP. dCMP + H2O <=> dUMP + Ammonia (R01663, EC 3.5.4.12). Catalysed by dCMP deaminase: DWB79_09190.
  dUTP <=> UTP. UTP + Formate <=> dUTP + CO2 + H2O (R11635, EC 1.1.98.6). Catalysed by ribonucleoside-triphosphate reductase (formate): DWB79_07765.
  CTP <=> dCTP. CTP + Formate <=> dCTP + CO2 + H2O (R11636, EC 1.1.98.6). Catalysed by ribonucleoside-triphosphate reductase (formate): DWB79_07765.
  L-Lysine <=> (3S)-3,6-Diaminohexanoate (R00461, EC 5.4.3.2). Catalysed by lysine 2,3-aminomutase: DWB79_10510.
